iGB555_fixed (opencobra/m_model_collection): Exchange and demand reactions
Organism: an organism or community that the file does not name
119 reactions.

Boundary reactions, no Compartment, both ways: ACE_ext; ALA_ext; ARG_ext; ASN_ext; ASP_ext; CO2_ext; CYS_ext; ETH_ext; GLC_ext; GLN_ext; GLU_ext; GLY_ext; H_ext; HIS_ext; HS-_ext; ILE_ext; LAC_ext; LEU_ext; LYS_ext; MET_ext; NH3_ext; O2_ext; PHE_ext; Pi_ext; PRO_ext; PROT_ext; SER_ext; SO4_ext; THR_ext; THS_ext; TRP_ext; TYR_ext; VAL_ext; C18:1ACP.
Boundary reactions, no Compartment, leaves the system: GLUCA; 5MTHPGLU; THPGLU; Urea; PPPi; NO2; N2O; dTDP-6-deoxy-L-RHAM; dCMP; HXAN; XAN; GUA; URA; ACOACACP; LPE; R-ACP; CL; KDO2-LIPID-A; UDPGAL; ADPHEP; ETHAP; CMP-N-Acneuraminate; GSSG; 6-Carboxyhexanoate; S-Adenosyl-4-methylthio-2-oxobutanoate; S; Biotin; 4-Amino-5-hydroxymethyl-2-methylpyrimidine; 4-Methyl-5-(2-Pethyl)-thiazole; Th; 6,7-dimethyl-8-(1-D-ribityl)lumazine; 6,7-Dimethyl-8-(1-D-ribityl)lumazine; 4-(1-D-Ribitylamino)-5-amino-2,6-dihydroxypyrimidine; NICAM; all-trans-Octaprenyl-diP; 2-octaprenyl-6-hydroxyphenol; 2-Octaprenyl-6-hydroxyphenol; S-Adenosyl-L-HCys; Siroheme; 5-Deoxyadenosine; PHEME; Pyridoxamine-P; MALT; O2S; GLR; GLYCLT; tRNAgln; tRNApro; PROTRNA; tRNAasp; ASPTRNA; tRNAasn; ASNTRNA; tRNAarg; ARGTRNA; tRNAthr; THRTRNA; tRNAlys; LYSTRNA; tRNAile; ILETRNA; tRNAmet; TRNASER; SERTRNA_SEC; tRNAcys; CYSTRNA; tRNAgly; GLYTRNA; tRNAval; VALTRNA; tRNAleu; LEUTRNA; tRNAala; ALATRNA; tRNAhis; HISTRNA; tRNAphe; PHETRNA; tRNAtyr; TYRTRNA; tRNAtrp; TRPTRNA; GLUTRNA_GLN; tRNAfmet; BIOMASS.